One subsystem of AGORA2 Streptococcus agalactiae BSU451, a genome-scale metabolic model of Streptococcus agalactiae BSU451, version 2.01: 5 reactions and 4 genes.

1. UDP-apiose:apigenin 7-O-beta-D-glucoside 2-O-beta-D-apiofuranosyltransferase
   Apigenin 7-O-beta-D-glucoside + UDP-apiose <=> Apigenin 7-O-[beta-D-apiosyl-(1->2)-beta-D-glucoside] + proton + UDP  (cytosol)
   Genes: SAG0101_RS118935

2. Digalacturonate hydrolase
   Digalacturonate + Water <=> 2 D-Galacturonate  (cytosol)
   Genes: SAG0101_RS113230

3. a-galactosidase (melibiose), EC 3.2.1.22
   Water + Melibiose => D-Galactose + D-glucose  (cytosol)
   Genes: SAG0101_RS117520 or WP_017647051.1

4. a-galactosidase (stachyose), EC 3.2.1.22
   Water + Stachyose <=> D-Galactose + Raffinose  (cytosol)
   Genes: SAG0101_RS117520 or WP_017647051.1

5. Raffinose galactohydrolase, EC 3.2.1.22
   Water + Raffinose => D-Galactose + Sucrose  (cytosol)
   Genes: WP_017647051.1 or SAG0101_RS117520

Subsystem: Plant polysaccharide degradation